One subsystem of Path2Models BMID000000141451, a genome-scale metabolic model of Bradyrhizobium japonicum USDA 6: 1 reaction and 1 gene.
The model assigns no subsystems; reactions are grouped by the KEGG pathway of their KEGG reaction, so a group may be only a fragment of its pathway. Arrows are two-way because the pipeline did not curate directions.

- 2 H(+) + NADH(2-) + flavin mononucleotide ⇌ FMNH2 + NAD(+) in the intracellular. FMNH2:NAD+ oxidoreductase (EC 1.5.1.-, 1.5.1.29, 1.5.1.39, 1.5.1.41, 1.5.1.42), encoded by BJ6T_60960.

Subsystem: Biosynthesis of type II polyketide products